pso_input (HerbertYao/algal-pcFBA): Glycolysis / Gluconeogenesis
Organism: Chlamydomonas reinhardtii
32 reactions and 43 genes.

1. Aldose 1-epimerase (A1E), EC 5.1.3.3
   alpha-D-glucose [cytosol] + 4.2735 enzyme_A1E ⇌ beta-D-glucose [cytosol] + 4.2735 enzyme_A1E_rev
   Genes: Cre06.g262050.t1.2

2. Glucokinase/hexokinase (glc-B) (GLUKB)
   ATP [cytosol] + beta-D-glucose [cytosol] + 4.2735 enzyme_GLUKB → ADP [cytosol] + beta-D-glucose 6-phosphate [cytosol] + H+ [cytosol] + 4.2735 enzyme_GLUKB_rev
   Genes: Cre01.g032700.t1.2 or Cre02.g117500.t1.2

3. Glucose-6-phosphate epimerase (G6PI), EC 5.1.3.15, 5.3.1.9
   alpha-D-glucose 6 phosphate [cytosol] + 4.2735 enzyme_G6PI ⇌ beta-D-glucose 6-phosphate [cytosol] + 4.2735 enzyme_G6PI_rev
   Genes: (Cre03.g175400.t1.2 or Cre03.g175400.t2.1) or Cre07.g347100.t1.2 or Cre16.g677450.t1.2

4. glucose-6-phosphate isomerase (g6p-B) (PGIB)
   beta-D-glucose 6-phosphate [cytosol] + 4.2735 enzyme_PGIB ⇌ beta-D-Fructose 6-phosphate [cytosol] + 4.2735 enzyme_PGIB_rev
   Genes: Cre03.g175400.t1.2 or Cre03.g175400.t2.1

5. glucose-6-phosphate isomerase (g6p-A) (PGIA), EC 5.3.1.9
   alpha-D-glucose 6 phosphate [cytosol] + 4.2735 enzyme_PGIA ⇌ beta-D-Fructose 6-phosphate [cytosol] + 4.2735 enzyme_PGIA_rev
   Genes: Cre03.g175400.t1.2 or Cre03.g175400.t2.1

6. fructose-bisphosphate aldolase, flagellar (FBAf), EC 4.1.2.13
   beta-D-Fructose 1,6-bisphosphate [flagellum] + 4.2735 enzyme_FBAf ⇌ Dihydroxyacetone phosphate [flagellum] + D-glyceraldehyde 3-phosphate [flagellum] + 4.2735 enzyme_FBAf_rev
   Genes: Cre02.g093450.t1.2 or Cre02.g115650.t1.2

7. glyceraldehyde-3-phosphate dehydrogenase (NAD). flagellar (GAPDHf), EC 1.2.1.12, 1.2.1.59
   D-glyceraldehyde 3-phosphate [flagellum] + Nicotinamide adenine dinucleotide [flagellum] + Phosphate [flagellum] + 4.2735 enzyme_GAPDHf ⇌ 3-Phospho-D-glyceroyl phosphate [flagellum] + H+ [flagellum] + Nicotinamide adenine dinucleotide - reduced [flagellum] + 4.2735 enzyme_GAPDHf_rev
   Genes: Cre07.g354200.t1.2

8. phosphoglycerate kinase, flagellar (PGKf), EC 2.7.2.3
   3-Phospho-D-glyceroyl phosphate + ADP ⇌ 3-Phospho-D-glycerate + ATP  (flagellum)

9. phosphoglycerate mutase, flagellar (PGMf), EC 5.4.2.1, 5.4.2.11, 5.4.2.12
   3-Phospho-D-glycerate [flagellum] + 4.2735 enzyme_PGMf ⇌ D-Glycerate 2-phosphate [flagellum] + 4.2735 enzyme_PGMf_rev
   Genes: Cre10.g460300.t1.2 or Cre12.g518950.t1.2 or Cre12.g527400.t1.1 or Cre03.g166950.t1.2 or Cre03.g182300.t1.1 or Cre06.g272050.t1.2 or Cre05.g232550.t1.2

10. enolase, flagellar (ENOf), EC 4.2.1.11
   D-Glycerate 2-phosphate [flagellum] + 4.2735 enzyme_ENOf ⇌ H2O [flagellum] + Phosphoenolpyruvate [flagellum] + 4.2735 enzyme_ENOf_rev
   Genes: Cre12.g513200.t1.2

11. pyruvate kinase, flagellar (PYKf), EC 2.7.1.40
   ADP [flagellum] + H+ [flagellum] + Phosphoenolpyruvate [flagellum] + 4.2735 enzyme_PYKf → ATP [flagellum] + Pyruvate [flagellum] + 4.2735 enzyme_PYKf_rev
   Genes: Cre12.g533550.t1.1 or Cre10.g426292.t1.1 or Cre05.g234700.t1.1 or Cre03.g144847.t1.1 or (Cre02.g147900.t1.1 or Cre02.g147900.t2.1 or Cre02.g147900.t3.1 or Cre02.g147900.t4.1)

12. fructose-bisphosphate aldolase, mitochondria (FBAm), EC 4.1.2.13
   beta-D-Fructose 1,6-bisphosphate [mitochondria] + 4.2735 enzyme_FBAm ⇌ Dihydroxyacetone phosphate [mitochondria] + D-glyceraldehyde 3-phosphate [mitochondria] + 4.2735 enzyme_FBAm_rev
   Genes: Cre02.g093450.t1.2 or (Cre05.g234550.t1.2 or Cre05.g234550.t2.1)

13. glyceraldehyde 3-phosphate dehydrogenase (NAD), mitochondria (GAPDHm), EC 1.2.1.12, 1.2.1.59
   D-glyceraldehyde 3-phosphate [mitochondria] + Nicotinamide adenine dinucleotide [mitochondria] + Phosphate [mitochondria] + 4.2735 enzyme_GAPDHm ⇌ 3-Phospho-D-glyceroyl phosphate [mitochondria] + H+ [mitochondria] + Nicotinamide adenine dinucleotide - reduced [mitochondria] + 4.2735 enzyme_GAPDHm_rev
   Genes: Cre12.g485150.t1.2

14. phosphoglycerate kinase, mitochondrial (PGKm), EC 2.7.2.3
   3-Phospho-D-glyceroyl phosphate + ADP ⇌ 3-Phospho-D-glycerate + ATP  (mitochondria)

15. phosphoglycerate mutase, mitochondria (PGMm), EC 5.4.2.1, 5.4.2.11, 5.4.2.12
   3-Phospho-D-glycerate [mitochondria] + 4.2735 enzyme_PGMm ⇌ D-Glycerate 2-phosphate [mitochondria] + 4.2735 enzyme_PGMm_rev
   Genes: Cre10.g460300.t1.2 or Cre12.g518950.t1.2 or Cre12.g527400.t1.1 or Cre03.g166950.t1.2 or Cre03.g182300.t1.1 or Cre06.g272050.t1.2 or Cre05.g232550.t1.2

16. enolase, mitochondria (ENOm), EC 4.2.1.11
   D-Glycerate 2-phosphate [mitochondria] + 4.2735 enzyme_ENOm ⇌ H2O [mitochondria] + Phosphoenolpyruvate [mitochondria] + 4.2735 enzyme_ENOm_rev
   Genes: Cre12.g513200.t1.2

17. pyruvate kinase, mitochondrial (PYKm), EC 2.7.1.40
   ADP [mitochondria] + H+ [mitochondria] + Phosphoenolpyruvate [mitochondria] + 4.2735 enzyme_PYKm → ATP [mitochondria] + Pyruvate [mitochondria] + 4.2735 enzyme_PYKm_rev
   Genes: Cre12.g533550.t1.1 or Cre10.g426292.t1.1 or Cre05.g234700.t1.1 or Cre03.g144847.t1.1 or (Cre02.g147900.t1.1 or Cre02.g147900.t2.1 or Cre02.g147900.t3.1 or Cre02.g147900.t4.1)

18. pyruvate dehydrogenase (lipoamide), mitochondrial irreversible (PDHam1mi), EC 1.2.4.1, 2.2.1.6, 4.1.1.1
   H+ [mitochondria] + Pyruvate [mitochondria] + Thiamine diphosphate [mitochondria] + 4.2735 enzyme_PDHam1mi → 2-(alpha-Hydroxyethyl)thiamine diphosphate [mitochondria] + CO2 [mitochondria] + 4.2735 enzyme_PDHam1mi_rev
   Genes: (Cre16.g677026.t1.1 and Cre07.g337650.t1.2) or (Cre16.g677026.t1.1 and Cre03.g165700.t1.1) or (Cre01.g055453.t1.1 and Cre09.g386758.t1.1)

19. Pyruvate dehydrogenase (lipoamide), mitochondrial irreversible (PDHam2mi), EC 1.2.4.1
   2-(alpha-Hydroxyethyl)thiamine diphosphate [mitochondria] + Lipoamide [mitochondria] + 4.2735 enzyme_PDHam2mi → S-Acetyldihydrolipoamide [mitochondria] + Thiamine diphosphate [mitochondria] + 4.2735 enzyme_PDHam2mi_rev
   Genes: (Cre16.g677026.t1.1 and Cre07.g337650.t1.2) or (Cre16.g677026.t1.1 and Cre03.g165700.t1.1) or (Cre01.g055453.t1.1 and Cre09.g386758.t1.1)

20. pyruvate dehydrogenase (dihydrolipoamide acetyltransferase) (PDHe2r), EC 2.3.1.12, 2.3.1.168
   S-Acetyldihydrolipoamide [mitochondria] + Coenzyme A [mitochondria] + 4.2735 enzyme_PDHe2r ⇌ Acetyl-CoA [mitochondria] + Dihydrolipoamide [mitochondria] + 4.2735 enzyme_PDHe2r_rev
   Genes: Cre06.g252550.t1.1 or Cre09.g386735.t1.1

21. dihydrolipoamide dehydrogenase (E3), mitochondrial (PDHe3mr)
   Dihydrolipoamide [mitochondria] + Nicotinamide adenine dinucleotide [mitochondria] + 4.2735 enzyme_PDHe3mr ⇌ H+ [mitochondria] + Lipoamide [mitochondria] + Nicotinamide adenine dinucleotide - reduced [mitochondria] + 4.2735 enzyme_PDHe3mr_rev
   Genes: Cre18.g749847.t1.1 or Cre18.g749847.t2.1

22. Pyruvate decarboxylase (PDCm), EC 4.1.1.1
   2-(alpha-Hydroxyethyl)thiamine diphosphate [mitochondria] + 4.2735 enzyme_PDCm → Acetaldehyde [mitochondria] + Thiamine diphosphate [mitochondria] + 4.2735 enzyme_PDCm_rev
   Genes: Cre03.g165700.t1.1

23. phosphoglucomutase (PGCM), EC 5.4.2.2, 5.4.2.5
   D-Glucose 1-phosphate [cytosol] + 4.2735 enzyme_PGCM ⇌ alpha-D-glucose 6 phosphate [cytosol] + 4.2735 enzyme_PGCM_rev
   Genes: Cre01.g012600.t1.1 or Cre06.g278210.t1.1

24. Pyrroloquinoline-quinone maintenance (PQQm)
   H+ + PQQ (Pyrroloquinoline-quinone) oxidized form ⇌ PQQ (pyrroloquinoline-quinone) reduced form  (glyoxysome)

25. alcohol dehydrogenase (ALCDH_pqq_x)
   Ethanol + PQQ (Pyrroloquinoline-quinone) oxidized form → Acetaldehyde + H+ + PQQ (pyrroloquinoline-quinone) reduced form  (glyoxysome)

26. Glucokinase/hexokinase (glc-A) (GLUKA), EC 2.7.1.1, 2.7.1.2
   ATP [cytosol] + alpha-D-glucose [cytosol] + 4.2735 enzyme_GLUKA → ADP [cytosol] + alpha-D-glucose 6 phosphate [cytosol] + H+ [cytosol] + 4.2735 enzyme_GLUKA_rev
   Genes: Cre01.g032700.t1.2 or Cre02.g117500.t1.2

27. enolase (ENO), EC 4.2.1.11
   D-Glycerate 2-phosphate [cytosol] + 4.2735 enzyme_ENO ⇌ H2O [cytosol] + Phosphoenolpyruvate [cytosol] + 4.2735 enzyme_ENO_rev
   Genes: Cre12.g513200.t1.2

28. pyruvate kinase (PYK), EC 2.7.1.40
   ADP [cytosol] + H+ [cytosol] + Phosphoenolpyruvate [cytosol] + 4.2735 enzyme_PYK → ATP [cytosol] + Pyruvate [cytosol] + 4.2735 enzyme_PYK_rev
   Genes: Cre12.g533550.t1.1 or Cre06.g280950.t1.2 or Cre10.g426292.t1.1 or Cre05.g234700.t1.1 or Cre03.g144847.t1.1 or (Cre02.g147900.t1.1 or Cre02.g147900.t2.1 or Cre02.g147900.t3.1 or Cre02.g147900.t4.1)

29. phosphoglycerate mutase (PGM), EC 5.4.2.1, 5.4.2.11, 5.4.2.12
   3-Phospho-D-glycerate [cytosol] + 4.2735 enzyme_PGM ⇌ D-Glycerate 2-phosphate [cytosol] + 4.2735 enzyme_PGM_rev
   Genes: Cre10.g460300.t1.2 or Cre12.g518950.t1.2 or Cre12.g527400.t1.1 or Cre03.g166950.t1.2 or Cre03.g182300.t1.1 or Cre06.g272050.t1.2 or Cre05.g232550.t1.2

30. Acylphosphatase (ACP)
   3-Phospho-D-glyceroyl phosphate [cytosol] + H2O [cytosol] + 4.2735 enzyme_ACP → 3-Phospho-D-glycerate [cytosol] + H+ [cytosol] + Phosphate [cytosol] + 4.2735 enzyme_ACP_rev
   Genes: Cre12.g541850.t1.2

31. phosphoglycerate kinase (PGK), EC 2.7.2.3
   3-Phospho-D-glycerate [cytosol] + ATP [cytosol] + 4.2735 enzyme_PGK ⇌ 3-Phospho-D-glyceroyl phosphate [cytosol] + ADP [cytosol] + 4.2735 enzyme_PGK_rev
   Genes: Cre07.g354250.t1.2

32. glyceraldehyde-3-phosphate dehydrogenase (phosphorylating) (GAPDHi)
   3-Phospho-D-glyceroyl phosphate [cytosol] + H+ [cytosol] + Nicotinamide adenine dinucleotide - reduced [cytosol] + 4.2735 enzyme_GAPDHi → D-glyceraldehyde 3-phosphate [cytosol] + Nicotinamide adenine dinucleotide [cytosol] + Phosphate [cytosol] + 4.2735 enzyme_GAPDHi_rev
   Genes: Cre07.g354200.t1.2